Sporosarcina_sp_MAG_02_testmultiplegenomes (TheMEMOLab/SalmonMicrobialGenomeAtlas_SMGA): genome-scale metabolic model of an organism or community that the file does not name
File Sporosarcina_sp_MAG_02_testmultiplegenomes.mat in the GitHub repository TheMEMOLab/SalmonMicrobialGenomeAtlas_SMGA.

The model has 1233 reactions, 1142 metabolites and 781 genes. Metabolites by compartment: cytosol 1006, extracellular space 136.
The model file names no subsystems; reactions are grouped by the subsystem or pathway that their identifiers have in BiGG, VMH, KEGG or MetaCyc, so a group may be only a fragment of its pathway.

Subsystems (reactions, genes):
- Reactions with no subsystem: 268, 222
- Transport: 155, 133
- Exchange/demand reaction: 134, 0
- Purine metabolism: 60, 47
- Pyrimidine metabolism: 58, 35
- Fatty acid biosynthesis: 33, 19
- Arginine and proline metabolism: 29, 35
- Porphyrin and chlorophyll metabolism: 26, 16
- Cysteine and methionine metabolism: 23, 28
- Glycine, serine and threonine metabolism: 22, 28
- Valine, leucine and isoleucine degradation: 19, 19
- Fatty acid elongation: 18, 10
- Phenylalanine, tyrosine and tryptophan biosynthesis: 17, 17
- Nicotinate and nicotinamide metabolism: 16, 14
- Ubiquinone and other terpenoid-quinone biosynthesis: 16, 17
- Lipopolysaccharide biosynthesis: 16, 2
- Histidine metabolism: 15, 17
- Glycolysis / Gluconeogenesis: 14, 22
- Pantothenate and CoA biosynthesis: 13, 11
- Folate biosynthesis: 13, 13
- Valine, leucine and isoleucine biosynthesis: 12, 11
- Alanine, aspartate and glutamate metabolism: 11, 17
- Fatty Acid Degradation: 11, 14
- Citrate cycle (TCA cycle): 11, 13
- Pentose phosphate pathway: 11, 12
- Amino sugar and nucleotide sugar metabolism: 10, 10
- Lysine biosynthesis: 10, 9
- Terpenoid backbone biosynthesis: 10, 7
- Riboflavin metabolism: 9, 6
- Thiamine metabolism: 9, 10
- One carbon pool by folate: 9, 7
- Glyoxylate and dicarboxylate metabolism: 7, 11
- Peptidoglycan biosynthesis: 7, 5
- biotin biosynthesis I: 7, 6
- Vitamin B6 metabolism: 6, 4
- Propanoate metabolism: 5, 6
- Tryptophan metabolism: 5, 3
- Glycerophospholipid metabolism: 5, 7
- Streptomycin biosynthesis: 5, 1
- molybdenum cofactor biosynthesis: 5, 5
- Exchange and demand reactions: 4, 0
- Pyruvate metabolism: 4, 5
- Methane metabolism: 4, 5
- Phenylalanine metabolism: 3, 9
- Taurine and hypotaurine metabolism: 3, 3
- D-Glutamine and D-glutamate metabolism: 3, 4
- D-Alanine metabolism: 3, 3
- superpathway of chorismate metabolism: 3, 3
- beta-Alanine metabolism: 3, 5
- Sulfur metabolism: 3, 4
- Benzoate degradation: 3, 6
- Nitrogen metabolism: 2, 1
- Galactose metabolism: 2, 2
- Carbon fixation pathways in prokaryotes: 2, 3
- Synthesis and degradation of ketone bodies: 2, 3
- Glutathione metabolism: 2, 5
- Glycerolipid metabolism: 2, 5
- Carbon fixation in photosynthetic organisms: 2, 4
- Biotin metabolism: 2, 1
- Inositol phosphate metabolism: 2, 1
- Ascorbate and aldarate metabolism: 2, 1
- adenosylcobalamin biosynthesis II (aerobic): 2, 1
- long-chain fatty acid activation: 2, 8
- Lipoic acid metabolism: 2, 2
- glycerol-3-phosphate to cytochrome bo oxidase electron transfer: 2, 3
- Lipid A-core biosynthesis (E. coli K-12): 2, 0
- aerobic respiration I (cytochrome c): 2, 7
- thiazole biosynthesis II (aerobic bacteria): 2, 3
- (aminomethyl)phosphonate degradation: 1, 1
- iron reduction and absorption: 1, 0
- pyruvate fermentation to acetate and lactate I: 1, 5
- superoxide radicals degradation: 1, 1
- trehalose biosynthesis I: 1, 0
- Butanoate metabolism: 1, 8
- Tyrosine metabolism: 1, 1
- Flavonoid biosynthesis: 1, 1
- Pentose and glucuronate interconversions: 1, 1
- sedoheptulose bisphosphate bypass: 1, 1
- L-lysine biosynthesis I: 1, 2
- Fructose and mannose metabolism: 1, 2
- Biosynthesis of siderophore group nonribosomal peptides: 1, 1
- Selenocompound metabolism: 1, 2
- Lysine degradation: 1, 0
- rubber biosynthesis: 1, 1
- poly(ribitol phosphate) wall teichoic acid biosynthesis I (B. subtilis): 1, 1
- Butirosin and neomycin biosynthesis: 1, 1
- ophiobolin F biosynthesis: 1, 1
- S-adenosyl-L-methionine cycle I: 1, 1
- Geraniol degradation: 1, 1
- 9-decynoate biosynthesis: 1, 1
- enterobacterial common antigen biosynthesis: 1, 2
- muropeptide degradation: 1, 1
- ATP biosynthesis: 1, 10
- TCA cycle VII (acetate-producers): 1, 1
- thiamine diphosphate biosynthesis I (E. coli): 1, 1
- L-lysine degradation VII: 1, 0
- 4-hydroxyphenylacetate degradation: 1, 1
- L-lysine degradation V: 1, 1
- arsenic detoxification (yeast): 1, 1
- methylerythritol phosphate pathway I: 1, 1
- methanogenesis from H2 and CO2: 1, 2

Biomass reaction GramNegativeBiomass auto biomass: 40.1102 ATP + 35.5403 H2O + 0.00280616 Thiamine diphosphate + 0.00280616 Riboflavin + 0.00280616 Nicotinamide adenine dinucleotide + 0.00280616 Fe2+ + 0.00280616 Iron (Fe3+) + 0.00280616 Nicotinamide adenine dinucleotide phosphate + 0.219088 L-Glutamate + 0.219088 L-Glutamine + 0.00280616 Coenzyme A + 0.0908319 UTP + 0.00280616 FMN + 0.00280616 Flavin adenine dinucleotide oxidized + 0.00280616 Pyridoxal 5'-phosphate + 0.127801 L-Methionine + 0.00280616 S-Adenosyl-L-methionine + 0.179456 L-Serine + 0.00280616 Protoheme + 0.135407 GTP + 0.200831 L-Aspartate + 0.50987 Glycine + 0.427934 L-Alanine + 0.00280616 UDP-N-acetyl-D-glucosamine + 0.285438 L-Lysine + 0.00280616 Reduced glutathione + 0.0841036 CTP + 0.00280616 Sulfate + 0.246697 L-Arginine + 0.184355 L-Proline + 0.0472019 L-Tryptophan + 0.154519 L-Phenylalanine + 0.120677 L-Tyrosine + 0.211073 L-Threonine + 0.0761465 L-Cysteine + 0.00280616 5,6,7,8-Tetrahydrofolate + 0.00280616 10-Formyltetrahydrofolate + 0.00280616 5-Methyltetrahydrofolate + 0.00280616 Biotin + 0.375389 L-Leucine + 0.0163733 DATP + 0.00280616 Putrescine + 0.0792636 L-Histidine + 0.352233 L-Valine + 0.00280616 Adenosylcobalamin + 0.0156684 DGTP + 0.00280616 Spermidine + 0.0163733 DTTP + 0.241799 L-Isoleucine + 0.0156684 DCTP + 0.00280616 Siroheme + 0.0250106 Undecaprenyl diphosphate + 0.00280616 Co2+ + 0.00280616 Manganese + 0.00280616 Zinc + 0.00280616 Potassium + 0.00280616 ACP + 0.200831 L-Asparagine + 0.00280616 Calcium + 0.00280616 Copper + 0.00280616 Chloride + 0.00280616 Menaquinone 8 + 0.00280616 2-Demethylmenaquinone 8 + 0.00280616 Ubiquinone-8 + 0.0250106 Core oligosaccharide lipid A + 0.00280616 Magnesium + 0.0311453 Phosphatidylglycerol (dioctadecanoyl, n-C18:0) + 0.0311453 Phosphatidylethanolamine (dioctadecanoyl, n-C18:0) + 0.0250106 PGP + 0.0311453 Cardiolipin (tetraoctadecanoyl, n-C18:0) + proteinsynth + dnarep + rnatrans => 40 H+ + 40 ADP + 39.9972 Phosphate + Biomass: total + 0.484601 Diphosphate + 0.00280616 5,6-Dimethylbenzimidazole + 0.00280616 Cobinamide + 0.00280616 Apoprotein + 0.0250106 PGPm1